One subsystem of Mergem of iABA974 (mergem v1.1.0) (AzizBenA/iABA974_SoF1_GEM), a genome-scale metabolic model of an organism or community that the file does not name: 113 reactions and 88 genes.
The model file names no subsystems; reactions are grouped by the subsystem or pathway that their identifiers have in BiGG, VMH, KEGG or MetaCyc, so a group may be only a fragment of its pathway.

1. 2 Phosphoglycolate transport inout via proton symport
   2-Phosphoglycolate [extracellular space] + H+ [extracellular space] <=> 2-Phosphoglycolate [cytosol] + H+ [cytosol]

2. 3  CMP transport in via proton symport
   3 CMP [extracellular space] + H+ [extracellular space] => 3 CMP [cytosol] + H+ [cytosol]

3. MNXR68734
   4-Hydroxy-benzyl alcohol [extracellular space] <=> 4-Hydroxy-benzyl alcohol [cytosol]

4. N-Acetyl-D-glucosamine transport via PEP:Pyr PTS
   N-Acetyl-D-glucosamine [extracellular space] + Phosphoenolpyruvate [cytosol] => N-Acetyl-D-glucosamine 6-phosphate [cytosol] + Pyruvate [cytosol]
   Genes: AAFOLC_03625

5. Galactose transport via PTS
   D-Galactose [extracellular space] + Phosphoenolpyruvate [cytosol] <=> D-Galactose 6-phosphate [cytosol] + Pyruvate [cytosol]
   Genes: AAFOLC_03625

6. L-alanine transport via ABC system, EC 3.6.3.22
   L-Alanine [extracellular space] + ATP [cytosol] + H2O [cytosol] => ADP [cytosol] + L-Alanine [cytosol] + H+ [cytosol] + Phosphate [cytosol]
   Genes: AAFOLC_05565 or AAFOLC_08165 or AAFOLC_11340 or (AAFOLC_11125 and AAFOLC_11135 and AAFOLC_11140 and AAFOLC_13235 and AAFOLC_22255)

7. ARBT6Pt
   Arbutin 6-phosphate [extracellular space] <=> Arbutin 6-phosphate [cytosol]

8. Arbutin transport via PEPPyr PTS
   Arbutin [extracellular space] + Phosphoenolpyruvate [cytosol] => Arbutin 6-phosphate [cytosol] + Pyruvate [cytosol]
   Genes: AAFOLC_03625

9. L-arabinose transport via proton symport
   L-Arabinose [extracellular space] + H+ [extracellular space] => L-Arabinose [cytosol] + H+ [cytosol]
   Genes: AAFOLC_18785

10. L-ascorbate transport via PEP:Pyr PTS
   L-Ascorbate [extracellular space] + Phosphoenolpyruvate [cytosol] => L-ascorbate-6-phosphate [cytosol] + Pyruvate [cytosol]
   Genes: AAFOLC_03625

11. Arsenite transport via diffusion (extracellular to cytoplasm)
   Arsenite [cytosol] <=> Arsenite [extracellular space]

12. L-aspartate transport via ABC system, EC 3.6.3.21
   L-Aspartate [extracellular space] + ATP [cytosol] + H2O [cytosol] => ADP [cytosol] + L-Aspartate [cytosol] + H+ [cytosol] + Phosphate [cytosol]
   Genes: AAFOLC_05565 or AAFOLC_08165 or AAFOLC_11340 or AAFOLC_13355 or (AAFOLC_08160 and AAFOLC_08170)

13. Calcium efflux  via ABC system, EC 3.6.3.8
   ATP [cytosol] + Calcium [cytosol] + H2O [cytosol] => ADP [cytosol] + Calcium [extracellular space] + H+ [cytosol] + Phosphate [cytosol]
   Genes: AAFOLC_10735

14. Cytochrome c peroxidase
   2 Ferrocytochrome c C42H53FeN8O6S2 [cytosol] + Hydrogen peroxide [periplasm] => 2 Ferricytochrome c C42H52FeN8O6S2 [cytosol] + 2 H2O [periplasm]
   Genes: AAFOLC_18100

15. Cadmium transport out via ABC system, EC 3.6.3.3, 3.6.3.46
   ATP [cytosol] + Cadmium [cytosol] + H2O [cytosol] => ADP [cytosol] + Cadmium [extracellular space] + H+ [cytosol] + Phosphate [cytosol]
   Genes: AAFOLC_00825

16. Cadminum transport out via antiport
   Cadmium [cytosol] + H+ [extracellular space] + Potassium [extracellular space] => Cadmium [extracellular space] + H+ [cytosol] + Potassium [cytosol]
   Genes: AAFOLC_10860

17. Choline transport via ABC system
   ATP [cytosol] + Choline [extracellular space] + H2O [cytosol] => ADP [cytosol] + Choline [cytosol] + H+ [cytosol] + Phosphate [cytosol]
   Genes: AAFOLC_16870

18. Choline sulfate transport in via ABC system
   ATP [cytosol] + Choline sulfate [extracellular space] + H2O [cytosol] => ADP [cytosol] + Choline sulfate [cytosol] + H+ [cytosol] + Phosphate [cytosol]
   Genes: AAFOLC_16870

19. COAt
   CoA [extracellular space] <=> CoA [cytosol]

20. Cobalt transport via ABC system
   ATP [cytosol] + Co2+ [extracellular space] + H2O [cytosol] => ADP [cytosol] + Co2+ [cytosol] + H+ [cytosol] + Phosphate [cytosol]
   Genes: AAFOLC_04395 or AAFOLC_17405

21. L-carnitine transport via ABC system
   ATP [cytosol] + L-Carnitine [extracellular space] + H2O [cytosol] => ADP [cytosol] + L-Carnitine [cytosol] + H+ [cytosol] + Phosphate [cytosol]
   Genes: AAFOLC_16870

22. Cytosine transport in via proton symport
   Cytosine [extracellular space] + H+ [extracellular space] => Cytosine [cytosol] + H+ [cytosol]

23. L-cysteine transport via ABC system, EC 3.6.3.21
   ATP [cytosol] + L-Cysteine [extracellular space] + H2O [cytosol] => ADP [cytosol] + L-Cysteine [cytosol] + H+ [cytosol] + Phosphate [cytosol]
   Genes: AAFOLC_05565 or AAFOLC_08160 or AAFOLC_08165 or AAFOLC_11340

24. Major Facilitator(MFS) TCDB:2.A.1.14.6
   Chloride [extracellular space] <=> Chloride [cytosol]
   Genes: AAFOLC_15160

25. D-alanine transport via proton symport
   D-Alanine [extracellular space] + H+ [extracellular space] => D-Alanine [cytosol] + H+ [cytosol]
   Genes: AAFOLC_21610

26. Dextrin transport in via proton symport
   Dextrin [extracellular space] + H+ [extracellular space] => Dextrin [cytosol] + H+ [cytosol]

27. Dipeptide transport via ABC system  cgly, EC 3.6.3.23
   ATP [cytosol] + Cys Gly [extracellular space] + H2O [cytosol] => ADP [cytosol] + Cys Gly [cytosol] + H+ [cytosol] + Phosphate [cytosol]
   Genes: AAFOLC_10565

28. 1-deoxy-d-xyluose transport
   1-deoxy-D-xylulose [extracellular space] <=> 1-deoxy-D-xylulose [periplasm]

29. Iron (II) transport via ABC system
   ATP [cytosol] + Fe2+ [extracellular space] + H2O [cytosol] => ADP [cytosol] + Fe2+ [cytosol] + H+ [cytosol] + Phosphate [cytosol]
   Genes: AAFOLC_14305 or AAFOLC_14315

30. Iron (III) transport via ABC system, EC 3.6.3.30
   ATP [cytosol] + Iron (Fe3+) [extracellular space] + H2O [cytosol] => ADP [cytosol] + Iron (Fe3+) [cytosol] + H+ [cytosol] + Phosphate [cytosol]
   Genes: AAFOLC_10775

31. Folate transport via proton simport
   Folate [extracellular space] + H+ [extracellular space] => Folate [cytosol] + H+ [cytosol]

32. Formate transport in via proton symport
   Formate [extracellular space] + H+ [extracellular space] => Formate [cytosol] + H+ [cytosol]
   Genes: AAFOLC_05845

33. D-fructose transport via PEP:Pyr PTS
   D-Fructose [extracellular space] + Phosphoenolpyruvate [cytosol] => D-Fructose 1-phosphate [cytosol] + Pyruvate [cytosol]
   Genes: AAFOLC_03625

34. Galactitol transport via PEP:Pyr PTS
   Galactitol [extracellular space] + Phosphoenolpyruvate [cytosol] => Galactitol 1-phosphate [cytosol] + Pyruvate [cytosol]
   Genes: AAFOLC_03625

35. D-galacturonate transport via proton symport, reversible
   D-Galacturonate [extracellular space] + H+ [extracellular space] => D-Galacturonate [cytosol] + H+ [cytosol]
   Genes: AAFOLC_22395

36. D-galactose transport via ABC system, EC 3.6.3.17
   ATP [cytosol] + D-Galactose [extracellular space] + H2O [cytosol] => ADP [cytosol] + D-Galactose [cytosol] + H+ [cytosol] + Phosphate [cytosol]
   Genes: AAFOLC_20365

37. D-glucosamine transport via PEP:Pyr PTS
   D-Glucosamine [extracellular space] + Phosphoenolpyruvate [cytosol] => D-Glucosamine 6-phosphate [cytosol] + Pyruvate [cytosol]
   Genes: AAFOLC_03625

38. D-glucuronate transport via proton symport, reversible
   D-Glucuronate [extracellular space] + H+ [extracellular space] => D-Glucuronate [cytosol] + H+ [cytosol]
   Genes: AAFOLC_22395

39. D-glucose transport via ABC system, EC 3.6.3.17
   ATP [cytosol] + D-Glucose [extracellular space] + H2O [cytosol] => ADP [cytosol] + D-Glucose [cytosol] + H+ [cytosol] + Phosphate [cytosol]
   Genes: AAFOLC_20365 or (AAFOLC_10475 and AAFOLC_18785) or (AAFOLC_18785 and AAFOLC_20350) or (AAFOLC_00275 and AAFOLC_00280 and AAFOLC_18795)

40. D-glucose transport via PEP:Pyr PTS
   D-Glucose [extracellular space] + Phosphoenolpyruvate [cytosol] => D-Glucose 6-phosphate [cytosol] + Pyruvate [cytosol]
   Genes: AAFOLC_03625

41. L-glutamine transport via ABC system, EC 3.6.3.21
   ATP [cytosol] + L-Glutamine [extracellular space] + H2O [cytosol] => ADP [cytosol] + L-Glutamine [cytosol] + H+ [cytosol] + Phosphate [cytosol]
   Genes: AAFOLC_05565 or AAFOLC_08165 or AAFOLC_11340 or AAFOLC_20490 or (AAFOLC_05570 and AAFOLC_11340) or (AAFOLC_08170 and AAFOLC_11340)

42. L-glutamate transport via ABC system, EC 3.6.3.21
   ATP [cytosol] + L-Glutamate [extracellular space] + H2O [cytosol] => ADP [cytosol] + L-Glutamate [cytosol] + H+ [cytosol] + Phosphate [cytosol]
   Genes: AAFOLC_05565 or AAFOLC_08160 or AAFOLC_08165 or AAFOLC_11340 or AAFOLC_13355 or (AAFOLC_08160 and AAFOLC_08170)

43. Glycine betaine transport via ABC system
   ATP [cytosol] + Glycine betaine [extracellular space] + H2O [cytosol] => ADP [cytosol] + Glycine betaine [cytosol] + H+ [cytosol] + Phosphate [cytosol]
   Genes: AAFOLC_16870

44. Sn-Glycerol 3-phosphate transport via ABC system, EC 3.6.3.20
   ATP [cytosol] + Glycerol 3-phosphate [extracellular space] + H2O [cytosol] => ADP [cytosol] + Glycerol 3-phosphate [cytosol] + H+ [cytosol] + Phosphate [cytosol]
   Genes: (AAFOLC_10475 and AAFOLC_18795) or (AAFOLC_10485 and AAFOLC_18785)

45. Glycine transport via ABC system, EC 3.6.3.21
   ATP [cytosol] + Glycine [periplasm] + H2O [cytosol] => ADP [cytosol] + Glycine [cytosol] + H+ [cytosol] + Phosphate [cytosol]
   Genes: (AAFOLC_12985 and AAFOLC_12990 and AAFOLC_12995 and AAFOLC_13000) or (AAFOLC_05885 and AAFOLC_05895 and AAFOLC_05900 and AAFOLC_05910 and AAFOLC_11090)

46. Glutathione transport, EC 7.4.2.10
   ATP [cytosol] + Reduced glutathione [extracellular space] + H2O [cytosol] => ADP [cytosol] + Reduced glutathione [cytosol] + H+ [cytosol] + Phosphate [cytosol]
   Genes: AAFOLC_08160 or AAFOLC_17450

47. H2s transport (diffusion)
   Hydrogen sulfide [cytosol] <=> Hydrogen sulfide [extracellular space]
   Genes: none (spontaneous)

48. Bicarbonate transport via ABC
   ATP [cytosol] + H2O [cytosol] + Bicarbonate [extracellular space] => ADP [cytosol] + H+ [cytosol] + Bicarbonate [cytosol] + Phosphate [cytosol]
   Genes: AAFOLC_03065

49. Heme transport via ABC system, EC 3.6.3.41
   ATP [cytosol] + H2O [cytosol] + Protoheme [extracellular space] => ADP [cytosol] + H+ [cytosol] + Protoheme [cytosol] + Phosphate [cytosol]
   Genes: AAFOLC_09640

50. Hexanesulfonate transport via ABC system
   ATP [cytosol] + H2O [cytosol] + Hexanesulfonate [extracellular space] => ADP [cytosol] + H+ [cytosol] + Hexanesulfonate [cytosol] + Phosphate [cytosol]
   Genes: AAFOLC_07310 and AAFOLC_11255

51. L-histidine transport via ABC system, EC 3.6.3.21
   ATP [cytosol] + H2O [cytosol] + L-Histidine [extracellular space] => ADP [cytosol] + H+ [cytosol] + L-Histidine [cytosol] + Phosphate [cytosol]
   Genes: AAFOLC_05565 or AAFOLC_08165 or AAFOLC_11340

52. Ydroxyphenylacetate transport in via proton symporter
   4-Hydroxyphenylacetate [extracellular space] + H+ [extracellular space] => 4-Hydroxyphenylacetate [cytosol] + H+ [cytosol]

53. L-isoleucine transport via ABC system, EC 3.6.3.22, 7.4.2.2
   ATP [cytosol] + H2O [cytosol] + L-Isoleucine [extracellular space] => ADP [cytosol] + H+ [cytosol] + L-Isoleucine [cytosol] + Phosphate [cytosol]
   Genes: AAFOLC_05565 or AAFOLC_08165 or AAFOLC_11340 or (AAFOLC_11125 and AAFOLC_11135 and AAFOLC_11140 and AAFOLC_13235 and AAFOLC_22255)

54. Inositol transport in via proton symport
   H+ [extracellular space] + Myo-Inositol [extracellular space] => H+ [cytosol] + Myo-Inositol [cytosol]
   Genes: AAFOLC_10000

55. Potassium ABC transporter, EC 3.6.3.10, 3.6.3.12
   ATP [cytosol] + H2O [cytosol] + Potassium [extracellular space] => ADP [cytosol] + H+ [cytosol] + Potassium [cytosol] + Phosphate [cytosol]
   Genes: AAFOLC_19085 and AAFOLC_19090 and AAFOLC_19095

56. Lactose transport via ABC system (import), EC 3.6.3.18
   ATP [cytosol] + H2O [cytosol] + Lactose [extracellular space] => ADP [cytosol] + H+ [cytosol] + Lactose [cytosol] + Phosphate [cytosol]
   Genes: AAFOLC_10475 and AAFOLC_18785

57. Cysteate transport via ABC system
   L-Cysteate [extracellular space] + ATP [cytosol] + H2O [cytosol] => L-Cysteate [cytosol] + ADP [cytosol] + H+ [cytosol] + Phosphate [cytosol]
   Genes: AAFOLC_07310 and AAFOLC_11255

58. L-leucine transport via ABC system, EC 3.6.3.22, 7.4.2.2
   ATP [cytosol] + H2O [cytosol] + L-Leucine [extracellular space] => ADP [cytosol] + H+ [cytosol] + L-Leucine [cytosol] + Phosphate [cytosol]
   Genes: AAFOLC_05565 or AAFOLC_08165 or AAFOLC_11340 or (AAFOLC_11125 and AAFOLC_11135 and AAFOLC_11140 and AAFOLC_13235 and AAFOLC_22255)

59. L-leucine transport in via sodium symport
   L-Leucine [periplasm] + Sodium [periplasm] <=> L-Leucine [cytosol] + Sodium [cytosol]

60. MALTHPabc, EC 3.6.3.18
   ATP [cytosol] + H2O [cytosol] + Maltoheptaose [extracellular space] => ADP [cytosol] + H+ [cytosol] + Maltoheptaose [cytosol] + Phosphate [cytosol]
   Genes: AAFOLC_00275 and AAFOLC_00280 and AAFOLC_18795

61. Maltohexaose transport via ABC system
   ATP [cytosol] + H2O [cytosol] + Maltohexaose [extracellular space] => ADP [cytosol] + H+ [cytosol] + Maltohexaose [cytosol] + Phosphate [cytosol]
   Genes: AAFOLC_20350 and AAFOLC_20365

62. Maltotriose transport via ABC system, EC 3.6.3
   ATP [cytosol] + H2O [cytosol] + Maltotriose [extracellular space] => ADP [cytosol] + H+ [cytosol] + Maltotriose [cytosol] + Phosphate [cytosol]
   Genes: AAFOLC_20365 or (AAFOLC_20350 and AAFOLC_20365)

63. Maltose transport via ABC system, EC 3.6.3.19
   ATP [cytosol] + H2O [cytosol] + Maltose [extracellular space] => ADP [cytosol] + H+ [cytosol] + Maltose [cytosol] + Phosphate [cytosol]
   Genes: AAFOLC_20350 or AAFOLC_20365 or (AAFOLC_10475 and AAFOLC_18785) or (AAFOLC_18785 and AAFOLC_20350) or (AAFOLC_00275 and AAFOLC_00280 and AAFOLC_18795)

64. Maltose transport via PEP:Pyr PTS
   Maltose [extracellular space] + Phosphoenolpyruvate [cytosol] => Maltose 6'-phosphate [cytosol] + Pyruvate [cytosol]
   Genes: AAFOLC_03625

65. D-mannose transport via PEP:Pyr PTS
   D-Mannose [extracellular space] + Phosphoenolpyruvate [cytosol] => D-Mannose 6-phosphate [cytosol] + Pyruvate [cytosol]
   Genes: AAFOLC_03625

66. Melibiose transport via ABC system (import)
   ATP [cytosol] + H2O [cytosol] + Melibiose [extracellular space] => ADP [cytosol] + H+ [cytosol] + Melibiose [cytosol] + Phosphate [cytosol]
   Genes: AAFOLC_20365

67. D-methionine transport via ABC system, EC 7.4.2.11
   ATP [cytosol] + H2O [cytosol] + D-Methionine [extracellular space] => ADP [cytosol] + H+ [cytosol] + D-Methionine [cytosol] + Phosphate [cytosol]
   Genes: AAFOLC_03900 or AAFOLC_05565

68. L methionine R oxide transport via ABC system
   ATP [cytosol] + H2O [cytosol] + L methionine R oxide [extracellular space] => ADP [cytosol] + H+ [cytosol] + L methionine R oxide [cytosol] + Phosphate [cytosol]
   Genes: AAFOLC_05565

69. L methionine S oxide transport via ABC system
   ATP [cytosol] + H2O [cytosol] + L Methionine S oxide [extracellular space] => ADP [cytosol] + H+ [cytosol] + L Methionine S oxide [cytosol] + Phosphate [cytosol]
   Genes: AAFOLC_05565

70. L-methionine transport via ABC system, EC 3.6.3.22, 7.4.2.11
   ATP [cytosol] + H2O [cytosol] + L-Methionine [extracellular space] => ADP [cytosol] + H+ [cytosol] + L-Methionine [cytosol] + Phosphate [cytosol]
   Genes: AAFOLC_03900 or AAFOLC_05565 or AAFOLC_08165 or AAFOLC_11340

71. Mannitol transport via PEP:Pyr PTS
   D-Mannitol [extracellular space] + Phosphoenolpyruvate [cytosol] => D-Mannitol 1-phosphate [cytosol] + Pyruvate [cytosol]
   Genes: AAFOLC_03625

72. Manganese transport via ABC system, EC 3.6.3.35
   ATP [cytosol] + H2O [cytosol] + Manganese [extracellular space] => ADP [cytosol] + H+ [cytosol] + Manganese [cytosol] + Phosphate [cytosol]
   Genes: AAFOLC_11000 or AAFOLC_11005 or AAFOLC_14405

73. Manganese transport in via proton symport
   H+ [extracellular space] + Manganese [extracellular space] => H+ [cytosol] + Manganese [cytosol]
   Genes: AAFOLC_04380

74. Methanesulfonate transport via ABC system
   ATP [cytosol] + H2O [cytosol] + Methanesulfonate [extracellular space] => ADP [cytosol] + H+ [cytosol] + Methanesulfonate [cytosol] + Phosphate [cytosol]
   Genes: AAFOLC_07310 and AAFOLC_11255

75. Ammonia ireversible transport (periplasm)
   H+ [periplasm] + Ammonium [periplasm] => H+ [cytosol] + Ammonium [cytosol]
   Genes: AAFOLC_08485

76. Propanoyl phosphate transport (transport mechanism unknown - evidence from biolog data)
   Propanoyl phosphate [extracellular space] <=> Propanoyl phosphate [cytosol]

77. L-proline transport via ABC system, EC 3.6.3.22
   ATP [cytosol] + H2O [cytosol] + L-Proline [extracellular space] => ADP [cytosol] + H+ [cytosol] + Phosphate [cytosol] + L-Proline [cytosol]
   Genes: AAFOLC_05565 or AAFOLC_08165 or AAFOLC_11340 or AAFOLC_16870

78. Putrescine transport via ABC system, EC 3.6.3.31
   ATP [cytosol] + H2O [cytosol] + Putrescine [extracellular space] => ADP [cytosol] + H+ [cytosol] + Phosphate [cytosol] + Putrescine [cytosol]
   Genes: AAFOLC_02605 or AAFOLC_04185 or AAFOLC_07340 or AAFOLC_10280 or (AAFOLC_02605 and AAFOLC_10275) or (AAFOLC_02610 and AAFOLC_10280) or (AAFOLC_10270 and AAFOLC_10275 and AAFOLC_10280)

79. Agmatine/putrescine antiporter (periplasm)
   Agmatine [periplasm] + Putrescine [cytosol] <=> Agmatine [cytosol] + Putrescine [periplasm]

80. L-rhamnose transport (ATP-dependent)
   ATP [cytosol] + H2O [cytosol] + L-Rhamnose [extracellular space] => ADP [cytosol] + H+ [cytosol] + Phosphate [cytosol] + L-Rhamnose [cytosol]
   Genes: AAFOLC_10560

81. L-serine transport via ABC system (periplasm), EC 3.6.3.21
   ATP [cytosol] + H2O [cytosol] + L-Serine [periplasm] => ADP [cytosol] + H+ [cytosol] + Phosphate [cytosol] + L-Serine [cytosol]
   Genes: AAFOLC_05885 and AAFOLC_05895 and AAFOLC_05900 and AAFOLC_05910 and AAFOLC_11090

82. Sulfate transport in via proton symport
   H+ [extracellular space] + Sulfate [extracellular space] => H+ [cytosol] + Sulfate [cytosol]
   Genes: AAFOLC_04830 or AAFOLC_17025

83. Spermidine transport via ABC system, EC 3.6.3.31
   ATP [cytosol] + H2O [cytosol] + Spermidine [extracellular space] => ADP [cytosol] + H+ [cytosol] + Phosphate [cytosol] + Spermidine [cytosol]
   Genes: AAFOLC_02605 or AAFOLC_10280 or (AAFOLC_02605 and AAFOLC_10275) or (AAFOLC_10270 and AAFOLC_10275 and AAFOLC_10280)

84. Sucrose ABC transporter (periplasm), EC 3.6.3.18
   ATP [cytosol] + H2O [cytosol] + Sucrose [periplasm] => ADP [cytosol] + H+ [cytosol] + Phosphate [cytosol] + Sucrose [cytosol]
   Genes: AAFOLC_20350

85. Sucrose transport via PEP:Pyr PTS
   Phosphoenolpyruvate [cytosol] + Sucrose [extracellular space] => Pyruvate [cytosol] + Sucrose 6-phosphate [cytosol]
   Genes: AAFOLC_03625

86. Sulfate transport via ABC system, EC 3.6.3.25
   ATP [cytosol] + H2O [cytosol] + Sulfate [extracellular space] => ADP [cytosol] + H+ [cytosol] + Phosphate [cytosol] + Sulfate [cytosol]
   Genes: AAFOLC_07500 or AAFOLC_10775 or AAFOLC_18175 or (AAFOLC_18165 and AAFOLC_18170 and AAFOLC_18175)

87. Sulfur diffusion
   Sulfur [extracellular space] <=> Sulfur [cytosol]
   Genes: none (spontaneous)

88. Taurine transport via ABC system, EC 3.6.3.36
   ATP [cytosol] + H2O [cytosol] + Taurine [extracellular space] => ADP [cytosol] + H+ [cytosol] + Phosphate [cytosol] + Taurine [cytosol]
   Genes: AAFOLC_01820 or AAFOLC_10120 or AAFOLC_19670 or AAFOLC_19675 or (AAFOLC_07310 and AAFOLC_11255) or (AAFOLC_16870 and AAFOLC_17795)

89. Trehalose  transport via ABC system, EC 3.6.3.18
   ATP [cytosol] + H2O [cytosol] + Trehalose [extracellular space] => ADP [cytosol] + H+ [cytosol] + Phosphate [cytosol] + Trehalose [cytosol]
   Genes: AAFOLC_00275 and AAFOLC_00280 and AAFOLC_18795

90. Trehalose transport via PEP:Pyr PTS, EC 2.7.1.69
   Phosphoenolpyruvate [cytosol] + Trehalose [extracellular space] => Pyruvate [cytosol] + Alpha,alpha'-Trehalose 6-phosphate [cytosol]
   Genes: AAFOLC_03625

91. Thiosulfate transport via ABC system, EC 3.6.3.25
   ATP [cytosol] + H2O [cytosol] + Thiosulfate [extracellular space] => ADP [cytosol] + H+ [cytosol] + Phosphate [cytosol] + Thiosulfate [cytosol]
   Genes: AAFOLC_07500

92. L-valine transport via ABC system, EC 3.6.3.22, 7.4.2.2
   ATP [cytosol] + H2O [cytosol] + L-Valine [extracellular space] => ADP [cytosol] + H+ [cytosol] + Phosphate [cytosol] + L-Valine [cytosol]
   Genes: AAFOLC_05565 or AAFOLC_08165 or AAFOLC_11340 or (AAFOLC_11125 and AAFOLC_11135 and AAFOLC_11140 and AAFOLC_13235 and AAFOLC_22255)

93. D-xylose transport via ABC system
   ATP [cytosol] + H2O [cytosol] + D-Xylose [extracellular space] => ADP [cytosol] + H+ [cytosol] + Phosphate [cytosol] + D-Xylose [cytosol]
   Genes: (AAFOLC_01870 and AAFOLC_01880) or (AAFOLC_10560 and AAFOLC_10565)

94. D-xylose transport in via proton symport
   H+ [extracellular space] + D-Xylose [extracellular space] => H+ [cytosol] + D-Xylose [cytosol]
   Genes: AAFOLC_18785

95. Zinc transport out via antiport
   H+ [extracellular space] + Potassium [extracellular space] + Zinc [cytosol] => H+ [cytosol] + Potassium [cytosol] + Zinc [extracellular space]
   Genes: AAFOLC_10860

96. Acetoin transport via ABC system
   R Acetoin [extracellular space] + ATP [cytosol] + H2O [cytosol] => R Acetoin [cytosol] + ADP [cytosol] + H+ [cytosol] + Phosphate [cytosol]
   Genes: AAFOLC_02800

97. Acetoin efflux  via ABC system
   R Acetoin [cytosol] + ATP [cytosol] + H2O [cytosol] => R Acetoin [extracellular space] + ADP [cytosol] + H+ [cytosol] + Phosphate [cytosol]
   Genes: AAFOLC_02800

98. Copper transport via ABC system, EC 3.6.3.4
   ATP [cytosol] + Copper [extracellular space] + H2O [cytosol] => ADP [cytosol] + Copper [cytosol] + H+ [cytosol] + Phosphate [cytosol]
   Genes: AAFOLC_06590 or AAFOLC_21225

99. Copper export via ATPase, EC 3.6.3.4
   ATP [cytosol] + Copper [cytosol] + H2O [cytosol] => ADP [cytosol] + Copper [extracellular space] + H+ [cytosol] + Phosphate [cytosol]
   Genes: AAFOLC_06590 or AAFOLC_21225

100. Molybdate transport via ABC system, EC 3.6.3.29
   ATP [cytosol] + H2O [cytosol] + Molybdate [extracellular space] => ADP [cytosol] + H+ [cytosol] + Molybdate [cytosol] + Phosphate [cytosol]
   Genes: AAFOLC_09745

101. T06232b, EC 3.6.3.29
   ATP [cytosol] + H2O [cytosol] + Molybdate [cytosol] => ADP [cytosol] + H+ [cytosol] + Molybdate [extracellular space] + Phosphate [cytosol]

102. D-ribose transport via ABC system, EC 3.6.3.17
   ATP [cytosol] + H2O [cytosol] + D-Ribose [extracellular space] => ADP [cytosol] + H+ [cytosol] + Phosphate [cytosol] + D-Ribose [cytosol]
   Genes: AAFOLC_01870 or AAFOLC_01880 or (AAFOLC_01870 and AAFOLC_01875) or (AAFOLC_01870 and AAFOLC_01880) or (AAFOLC_10475 and AAFOLC_18785) or (AAFOLC_18785 and AAFOLC_20350) or (AAFOLC_00275 and AAFOLC_00280 and AAFOLC_18795) or (AAFOLC_01870 and AAFOLC_01880 and AAFOLC_01885)

103. D ribose transport out via ABC system
   ATP [cytosol] + H2O [cytosol] + D-Ribose [cytosol] => ADP [cytosol] + H+ [cytosol] + Phosphate [cytosol] + D-Ribose [extracellular space]
   Genes: AAFOLC_01870 and AAFOLC_01880 and AAFOLC_01885

Boundary reactions, extracellular space, closed by default: 4-Hydroxy-benzyl alcohol; R Acetoin; Arsenite; 1-deoxy-D-xylulose; Hydrogen sulfide; Nitrite; Phenylethyl alcohol; N Ribosylnicotinamide; Sulfur.

Boundary reactions, extracellular space, both ways: Magnesium.

Genes: AAFOLC_03625, AAFOLC_02800, AAFOLC_05565, AAFOLC_08165, AAFOLC_11340, AAFOLC_11125, AAFOLC_11135, AAFOLC_11140, AAFOLC_13235, AAFOLC_22255, AAFOLC_18785, AAFOLC_13355, AAFOLC_08160, AAFOLC_08170, AAFOLC_10735, AAFOLC_18100, AAFOLC_00825, AAFOLC_10860, AAFOLC_16870, AAFOLC_04395, AAFOLC_17405, AAFOLC_15160, AAFOLC_06590, AAFOLC_21225, AAFOLC_21610, AAFOLC_10565, AAFOLC_14305, AAFOLC_14315, AAFOLC_10775, AAFOLC_05845, AAFOLC_22395, AAFOLC_20365, AAFOLC_10475, AAFOLC_20350, AAFOLC_00275, AAFOLC_00280, AAFOLC_18795, AAFOLC_20490, AAFOLC_05570, AAFOLC_10485, AAFOLC_12985, AAFOLC_12990, AAFOLC_12995, AAFOLC_13000, AAFOLC_05885, AAFOLC_05895, AAFOLC_05900, AAFOLC_05910, AAFOLC_11090, AAFOLC_17450, AAFOLC_03065, AAFOLC_09640, AAFOLC_07310, AAFOLC_11255, AAFOLC_10000, AAFOLC_19085, AAFOLC_19090, AAFOLC_19095, AAFOLC_03900, AAFOLC_11000, AAFOLC_11005, AAFOLC_14405, AAFOLC_04380, AAFOLC_09745, AAFOLC_08485, AAFOLC_02605, AAFOLC_04185, AAFOLC_07340, AAFOLC_10280, AAFOLC_10275, AAFOLC_02610, AAFOLC_10270, AAFOLC_01870, AAFOLC_01880, AAFOLC_01875, AAFOLC_01885, AAFOLC_10560, AAFOLC_04830, AAFOLC_17025, AAFOLC_07500, AAFOLC_18175, AAFOLC_18165, AAFOLC_18170, AAFOLC_01820, AAFOLC_10120, AAFOLC_19670, AAFOLC_19675, AAFOLC_17795

Subsystem: Transport